MetaCyc:L-tyrosine biosynthesis II in Arabidopsis thaliana
Subsystem of Model Exported from COBRA Toolbox (emilpaulitz/PCM), a genome-scale metabolic model of Arabidopsis thaliana. It holds 3 reactions and 4 genes.

reaction | equation | compartment | EC | gene rule | PMID
R00733: L-arogenate:NADP+ oxidoreductase | NADP+ + Arogenate → NADPH + CO2, carbon dioxide + L-Tyrosine | chloroplast | 1.3.1.78 | H0E87_002019 | -
R01715: Chorismate pyruvatemutase | Chorismate ⇌ Prephenate | chloroplast | 5.4.99.5 | H0E87_019370 or H0E87_028138 | -
R01731: L-arogenate:2-oxoglutarate aminotransferase | Oxaloacetate + Arogenate ⇌ Aspartate + Prephenate | chloroplast | 2.6.1.57, 2.6.1.78 | AAT | -

Genes: H0E87_002019, H0E87_019370, H0E87_028138, AAT